1,3-propanediol biosynthesis (engineered) in Lactiplantibacillus plantarum WCFS1
Subsystem of LPL_RA9 (Devlin-Moyer/macaw), a genome-scale metabolic model of Lactiplantibacillus plantarum WCFS1. It holds 5 reactions and 6 genes.

- ATP + D-Glucose -> ADP + D-glucose-6-phosphate + H+ in the system. alpha-D-glucopyranose 6-kinase;ATP:D-glucose 6-phosphotransferase;glucokinase;hexokinase (EC 2.7.1.1, 2.7.1.2), encoded by lp_1573.
- D-glucose-6-phosphate <-> beta-D-fructofuranose 6-phosphate in the system. phosphoglucose isomerase;glucose-6-phosphate isomerase;Glucose-6-phosphate isomerase;glucose 6-phosphate isomerase;phosphohexose isomerase (EC 5.3.1.9), encoded by lp_2502.
- ATP + beta-D-fructofuranose 6-phosphate -> ADP + fructose 1,6-bisphosphate + H+ in the system. 6-phosphofructokinase;6-phosphofructose kinase (EC 2.7.1.11), encoded by lp_1898.
- fructose 1,6-bisphosphate <-> glycerone phosphate + D-glyceraldehyde 3-phosphate in the system. D-fructose-1,6-bisphosphate D-glyceraldehyde-3-phosphate-lyase (glycerone-phosphate-forming);fructose-bisphosphate aldolase;fructose bisphosphate aldolase;fructose-1,6-bisphosphate aldolase;fructose-1,6-biphosphate aldolase;fructose-1,6-phosphate aldolase (EC 4.1.2.13), encoded by lp_0330.
- ->. transport of D-glucose, encoded by lp_3557 or lp_3611.

Genes: lp_1898, lp_0330, lp_2502, lp_1573, lp_3557, lp_3611